Generated by homology with MetaCyc database (JunGeng/Microbiota-D3): pyrimidine deoxyribonucleotides de novo biosynthesis II
Organism: an organism or community that the file does not name
3 reactions and 3 genes.

1. dUTP diphosphatase;dUTP pyrophosphohydrolase;deoxyuridine 5'-triphosphate nucleotidohydrolase;deoxyuridine triphosphatase, EC 3.6.1.23, 3.6.1.9
   dUTP + H2O -> dUMP + diphosphate + H+  (system)
   Genes: WP_005353301.1

2. dTMP synthase;thymidylate synthase;5,10-methylenetetrahydrofolate:dUMP C-methyltransferase, EC 2.1.1.45
   dUMP + (-)CH2H4folate -> DIHYDROFOLATE-GLU-N + dTMP  (system)
   Genes: WP_005357371.1

3. dTDP kinase, EC 2.7.4.6
   ATP + dTDP -> ADP + dTTP  (system)
   Genes: WP_005354335.1

Genes: WP_005353301.1, WP_005354335.1, WP_005357371.1